Squalene and cholesterol synthesis in Escherichia coli KTE85
Subsystem of AGORA2 Escherichia coli KTE85, a genome-scale metabolic model of Escherichia coli KTE85, version 2.01. It holds 4 reactions and 9 genes.

1. Diphosphomevalonate Decarboxylase, Cytosol
   (R)-5-Diphosphomevalonate + ATP => ADP + CO2 + Isopentenyl diphosphate + phosphate  (cytosol)
   Genes: WP_000137654.1
   MetaNetX MNXR68753

2. Isopentenyl-Diphosphate D-Isomerase, EC 5.3.3.2
   Isopentenyl diphosphate <=> Dimethylallyl diphosphate  (cytosol)
   Genes: WGO_RS08145 or WP_001192796.1
   Rhea 23287; KEGG R01123; MetaNetX MNXR100796

3. (2E,6E)-farnesyl-diphosphate diphosphate-lyase(alpha-farnesene-forming)
   Farnesyl diphosphate <=> alpha-Farnesene + Diphosphate  (cytosol)
   Genes: WGO_RS11400 or WP_001374741.1

4. Mevalonate Kinase (ATP) Cytosol
   ATP + (R)-mevalonate => (R)-5-phosphonatomevalonate(3-) + ADP + H+  (cytosol)
   Genes: WGO_RS08770 or WP_000559088.1 or WGO_RS11305 or WP_001219315.1
   MetaNetX MNXR3507

Genes: WP_000137654.1, WGO_RS11400, WP_001374741.1, WGO_RS08145, WP_001192796.1, WGO_RS08770, WP_000559088.1, WGO_RS11305, WP_001219315.1